A KEGG organism pathway
Organism: Cycloclasticus sp. PY97N (Prokaryotes > Bacteria > other Gammaproteobacteria > Cycloclasticus)
Genes are placed on KEGG's reference pathway by orthology. The organism may not use every step.
Only part of this genome's gene assignments is listed here.

[Reactions]
* L-Tyrosine <=> 3-(4-Hydroxyphenyl)pyruvate. L-Tyrosine + 2-Oxoglutarate <=> 3-(4-Hydroxyphenyl)pyruvate + L-Glutamate (R00734, EC 2.6.1.9). Catalysed by histidinol-phosphate aminotransferase: CPC19_09260.

This pathway is Novobiocin biosynthesis - Cycloclasticus sp. PY97N.
KEGG pathway cyy00401
Class: Metabolism > Biosynthesis of other secondary metabolites
